Reactions with no subsystem in an organism or community that the file does not name (part 5 of 14)
Subsystem of pairedModel_I3M17_Kbase.sbml_C1R06_Kbase (ashi198/FBA_analysis), a genome-scale metabolic model of an organism or community that the file does not name. It holds 1990 reactions.

585. L Ornithine 2 oxo acid aminotransferase (I3M17_Kbase.sbml_R_rxn00467_c0)
   2 Oxoglutarate + Ornithine ⇌ L Glutamate + L Glutamate5 semialdehyde  (cytosol_0)
   Note: PROTEIN_ASSOCIATION:I3M17.fsa_assembly.RAST.CDS.2883

586. 7 8 dihydropteroate L glutamate ligase ADP forming (I3M17_Kbase.sbml_R_rxn01603_c0)
   Dihydropteroate + ATP + L Glutamate → H plus + ADP + Phosphate + Dihydrofolate  (cytosol_0)
   Note: PROTEIN_ASSOCIATION:(I3M17.fsa_assembly.RAST.CDS.316 and I3M17.fsa_assembly.RAST.CDS.316)

587. Tetrahydrofolate L glutamate gamma ligase ADP forming (I3M17_Kbase.sbml_R_rxn00689_c0)
   ATP + L Glutamate + Tetrahydrofolate → H plus + ADP + Phosphate + THF L glutamate  (cytosol_0)
   Note: PROTEIN_ASSOCIATION:I3M17.fsa_assembly.RAST.CDS.316

588. O Phospho 4 hydroxy L threonine 2 oxoglutarate aminotransferase (I3M17_Kbase.sbml_R_rxn03445_c0)
   2 Oxoglutarate + 4 Phosphonooxy threonine ⇌ L Glutamate + 2 Oxo 3 hydroxy 4 phosphobutanoate  (cytosol_0)
   Note: PROTEIN_ASSOCIATION:I3M17.fsa_assembly.RAST.CDS.2600

589. N Succinyl L 2 6 diaminoheptanedioate 2 oxoglutarate amino transferase (I3M17_Kbase.sbml_R_rxn03087_c0)
   L Glutamate + N Succinyl L 2 amino 6 oxopimelate → 2 Oxoglutarate + N Succinyl L 2 6 diaminopimelate  (cytosol_0)
   Note: PROTEIN_ASSOCIATION:Unknown

590. 3 Phosphoserine 2 oxoglutarate aminotransferase (I3M17_Kbase.sbml_R_rxn02914_c0)
   2 Oxoglutarate + phosphoserine → L Glutamate + 3 Phosphonooxypyruvate  (cytosol_0)
   Note: PROTEIN_ASSOCIATION:I3M17.fsa_assembly.RAST.CDS.2600

591. 2 oxoglutarate ferredoxin oxidoreductase decarboxylating (I3M17_Kbase.sbml_R_rxn14048_c0)
   CoA + 2 Oxoglutarate + 2 Oxidizedferredoxin → H plus + CO2 + Succinyl CoA + 2 Reducedferredoxin  (cytosol_0)
   Note: PROTEIN_ASSOCIATION:(I3M17.fsa_assembly.RAST.CDS.4169 or I3M17.fsa_assembly.RAST.CDS.4168 or I3M17.fsa_assembly.RAST.CDS.4168)

592. Succinyl CoA 2 3 4 5 tetrahydropyridine 2 6 dicarboxylate N succinyltransferase (I3M17_Kbase.sbml_R_rxn03031_c0)
   H2O + Succinyl CoA + tetrahydrodipicolinate → CoA + N Succinyl L 2 amino 6 oxopimelate  (cytosol_0)
   Note: PROTEIN_ASSOCIATION:I3M17.fsa_assembly.RAST.CDS.347

593. L Glutamate 5 semialdehyde NAD plus oxidoreductase (I3M17_Kbase.sbml_R_rxn00183_c0)
   NAD + H2O + L Glutamate5 semialdehyde → 2 H plus + NADH + L Glutamate  (cytosol_0)
   Note: PROTEIN_ASSOCIATION:I3M17.fsa_assembly.RAST.CDS.2193

594. p cumic alcohol NAD plus oxidoreductase (I3M17_Kbase.sbml_R_rxn01867_c0)
   NAD + H2O + Betaine aldehyde → 2 H plus + NADH + BET  (cytosol_0)
   Note: PROTEIN_ASSOCIATION:I3M17.fsa_assembly.RAST.CDS.1180

595. p Cumic alcohol NADP plus oxidoreductase (I3M17_Kbase.sbml_R_rxn01868_c0)
   NADP + H2O + Betaine aldehyde → 2 H plus + NADPH + BET  (cytosol_0)
   Note: PROTEIN_ASSOCIATION:I3M17.fsa_assembly.RAST.CDS.1180

596. 5 Phosphoribosylformylglycinamide L glutamine amido ligase ADP forming (I3M17_Kbase.sbml_R_rxn03084_c0)
   ATP + H2O + L Glutamine + N Formyl GAR → H plus + ADP + Phosphate + L Glutamate + 5 Phosphoribosylformylglycinamidine  (cytosol_0)
   Note: PROTEIN_ASSOCIATION:(I3M17.fsa_assembly.RAST.CDS.1744 and I3M17.fsa_assembly.RAST.CDS.1744)

597. 2 Formamido N1 5 phosphoribosylacetamidine cyclo ligase ADP forming (I3M17_Kbase.sbml_R_rxn02937_c0)
   ATP + 5 Phosphoribosylformylglycinamidine → H plus + ADP + Phosphate + AIR  (cytosol_0)
   Note: PROTEIN_ASSOCIATION:I3M17.fsa_assembly.RAST.CDS.3529

598. 5 amino 1 5 phospho D ribosylimidazole carbon dioxide ligase ADP forming (I3M17_Kbase.sbml_R_rxn05114_c0)
   ATP + H2CO3 + AIR → H plus + ADP + Phosphate + 5 phosphoribosyl 5 carboxyaminoimidazole  (cytosol_0)
   Note: PROTEIN_ASSOCIATION:I3M17.fsa_assembly.RAST.CDS.2633

599. 5 carboxyamino 1 5 phospho D ribosylimidazole carboxymutase (I3M17_Kbase.sbml_R_rxn05115_c0)
   5 phosphoribosyl 5 carboxyaminoimidazole ⇌ 5 Phosphoribosyl 4 carboxy 5 aminoimidazole  (cytosol_0)
   Note: PROTEIN_ASSOCIATION:I3M17.fsa_assembly.RAST.CDS.2632

600. murein D D carboxypeptidase murein5px4p periplasm (I3M17_Kbase.sbml_R_rxn08890_c0)
   H2O + two disacharide linked murein units pentapeptide crosslinked tetrapeptide A2pm D ala middle of chain ⇌ two disacharide linked murein units tetrapeptide corsslinked tetrapeptide A2pm D ala middle of chain + D Alanine  (cytosol_0)
   Note: PROTEIN_ASSOCIATION:(I3M17.fsa_assembly.RAST.CDS.2746 or I3M17.fsa_assembly.RAST.CDS.3058 or I3M17.fsa_assembly.RAST.CDS.293 or I3M17.fsa_assembly.RAST.CDS.2069 or I3M17.fsa_assembly.RAST.CDS.4927)

601. murein D D endopeptidase murein4px4p periplasm (I3M17_Kbase.sbml_R_rxn08895_c0)
   H2O + two disacharide linked murein units tetrapeptide corsslinked tetrapeptide A2pm D ala middle of chain ⇌ two linked disacharide tetrapeptide murein units uncrosslinked middle of chain  (cytosol_0)
   Note: PROTEIN_ASSOCIATION:(I3M17.fsa_assembly.RAST.CDS.4927 or I3M17.fsa_assembly.RAST.CDS.2069 or I3M17.fsa_assembly.RAST.CDS.3058 or I3M17.fsa_assembly.RAST.CDS.2746 or I3M17.fsa_assembly.RAST.CDS.293)

602. L serine ammonia lyase (I3M17_Kbase.sbml_R_rxn00165_c0)
   L Serine → NH3 + Pyruvate  (cytosol_0)
   Note: PROTEIN_ASSOCIATION:(I3M17.fsa_assembly.RAST.CDS.2734 and I3M17.fsa_assembly.RAST.CDS.2734)

603. isotetradecanoyl CDPdiacylglycerol serine O phosphatidyltransferase (I3M17_Kbase.sbml_R_rxn10228_c0)
   L Serine + CDP 1 2 diisotetradecanoylglycerol → 2 H plus + CMP + Diisotetradecanoylphosphatidylserine  (cytosol_0)
   Note: PROTEIN_ASSOCIATION:I3M17.fsa_assembly.RAST.CDS.780

604. Phosphatidylserine syntase n C14 0 (I3M17_Kbase.sbml_R_rxn09206_c0)
   L Serine + CDP 1 2 ditetradecanoylglycerol → 2 H plus + CMP + phosphatidylserine ditetradecanoyl  (cytosol_0)
   Note: PROTEIN_ASSOCIATION:I3M17.fsa_assembly.RAST.CDS.780

605. Phosphatidylserine syntase n C16 1 (I3M17_Kbase.sbml_R_rxn09209_c0)
   L Serine + CDP 1 2 dihexadec 9 enoylglycerol → 2 H plus + CMP + phosphatidylserine dihexadec 9 enoyl  (cytosol_0)
   Note: PROTEIN_ASSOCIATION:I3M17.fsa_assembly.RAST.CDS.780

606. anteisopentadecanoyl CDPdiacylglycerol serine O phosphatidyltransferase (I3M17_Kbase.sbml_R_rxn10230_c0)
   L Serine + CDP 1 2 dianteisopentadecanoylglycerol → 2 H plus + CMP + Dianteisopentadecanoylphosphatidylserine  (cytosol_0)
   Note: PROTEIN_ASSOCIATION:I3M17.fsa_assembly.RAST.CDS.780

607. anteisoheptadecanoyl CDPdiacylglycerol serine O phosphatidyltransferase (I3M17_Kbase.sbml_R_rxn10227_c0)
   L Serine + CDP 1 2 dianteisoheptadecanoylglycerol → 2 H plus + CMP + Dianteisoheptadecanoylphosphatidylserine  (cytosol_0)
   Note: PROTEIN_ASSOCIATION:I3M17.fsa_assembly.RAST.CDS.780

608. Phosphatidylserine syntase n C18 0 (I3M17_Kbase.sbml_R_rxn09210_c0)
   L Serine + CDP 1 2 dioctadecanoylglycerol → 2 H plus + CMP + phosphatidylserine dioctadecanoyl  (cytosol_0)
   Note: PROTEIN_ASSOCIATION:I3M17.fsa_assembly.RAST.CDS.780

609. Phosphatidylserine syntase n C12 0 (I3M17_Kbase.sbml_R_rxn09205_c0)
   L Serine + CDP 1 2 didodecanoylglycerol → 2 H plus + CMP + phosphatidylserine didodecanoyl  (cytosol_0)
   Note: PROTEIN_ASSOCIATION:I3M17.fsa_assembly.RAST.CDS.780

610. isopentadecanoyl CDPdiacylglycerol serine O phosphatidyltransferase (I3M17_Kbase.sbml_R_rxn10229_c0)
   L Serine + CDP 1 2 diisopentadecanoylglycerol → 2 H plus + CMP + Diisopentadecanoylphosphatidylserine  (cytosol_0)
   Note: PROTEIN_ASSOCIATION:I3M17.fsa_assembly.RAST.CDS.780

611. isoheptadecanoyl CDPdiacylglycerol serine O phosphatidyltransferase (I3M17_Kbase.sbml_R_rxn10226_c0)
   L Serine + CDP 1 2 diisoheptadecanoylglycerol → 2 H plus + CMP + Diisoheptadecanoylphosphatidylserine  (cytosol_0)
   Note: PROTEIN_ASSOCIATION:I3M17.fsa_assembly.RAST.CDS.780

612. Phosphatidylserine syntase n C18 1 (I3M17_Kbase.sbml_R_rxn09211_c0)
   L Serine + CDP 1 2 dioctadec 11 enoylglycerol → 2 H plus + CMP + phosphatidylserine dioctadec 11 enoyl  (cytosol_0)
   Note: PROTEIN_ASSOCIATION:I3M17.fsa_assembly.RAST.CDS.780

613. Phosphatidylserine syntase n C14 1 (I3M17_Kbase.sbml_R_rxn09207_c0)
   L Serine + CDP 1 2 ditetradec 7 enoylglycerol → 2 H plus + CMP + phosphatidylserine ditetradec 7 enoyl  (cytosol_0)
   Note: PROTEIN_ASSOCIATION:I3M17.fsa_assembly.RAST.CDS.780

614. Phosphatidylserine syntase n C16 0 (I3M17_Kbase.sbml_R_rxn09208_c0)
   L Serine + CDP 1 2 dihexadecanoylglycerol → 2 H plus + CMP + phosphatidylserine dihexadecanoyl  (cytosol_0)
   Note: PROTEIN_ASSOCIATION:I3M17.fsa_assembly.RAST.CDS.780

615. Farnesyl diphosphate Isopentenyl diphosphate farnesyl cistransferase (I3M17_Kbase.sbml_R_rxn03843_c0)
   Isopentenyldiphosphate + Farnesyldiphosphate → PPi + H plus + trans trans cis Geranylgeranyl diphosphate  (cytosol_0)
   Note: PROTEIN_ASSOCIATION:I3M17.fsa_assembly.RAST.CDS.2721

616. 2E 6E farnesyl diphosphate isopentenyl diphosphate cistransferase adding 8 isopentenyl units (I3M17_Kbase.sbml_R_rxn04308_c0)
   7 Isopentenyldiphosphate + trans trans cis Geranylgeranyl diphosphate → 7 PPi + 7 H plus + Bactoprenyl diphosphate  (cytosol_0)
   Note: PROTEIN_ASSOCIATION:Unknown

617. Geranyl diphosphate isopentenyl diphosphate geranyltrans transferase (I3M17_Kbase.sbml_R_rxn01466_c0)
   Isopentenyldiphosphate + Geranyldiphosphate → PPi + H plus + Farnesyldiphosphate  (cytosol_0)
   Note: PROTEIN_ASSOCIATION:Unknown

618. 2E 6E farnesyl diphosphate isopentenyl diphosphate farnesyltranstransferase adding 4 isopentenyl units (I3M17_Kbase.sbml_R_rxn16108_c0)
   4 Isopentenyldiphosphate + Farnesyldiphosphate → 4 PPi + 4 H plus + all trans Heptaprenyl diphosphate  (cytosol_0)
   Note: PROTEIN_ASSOCIATION:Unknown

619. R05611 (I3M17_Kbase.sbml_R_rxn12008_c0)
   Isopentenyldiphosphate + all trans Heptaprenyl diphosphate → PPi + H plus + Farnesylfarnesylgeraniol  (cytosol_0)
   Note: PROTEIN_ASSOCIATION:Unknown

620. 1 4 dihydroxy 2 naphthoate octaprenyltransferase (I3M17_Kbase.sbml_R_rxn08333_c0)
   1 4 Dihydroxy 2 naphthoate + Farnesylfarnesylgeraniol → PPi + CO2 + 2 Demethylmenaquinol 8  (cytosol_0)
   Note: PROTEIN_ASSOCIATION:I3M17.fsa_assembly.RAST.CDS.1412

621. all trans octaprenyl diphosphate 4 hydroxybenzoate 3 octaprenyltransferase (I3M17_Kbase.sbml_R_rxn03893_c0)
   Farnesylfarnesylgeraniol + 4 Hydroxybenzoate → PPi + H plus + 3 Octaprenyl 4 hydroxybenzoate  (cytosol_0)
   Note: PROTEIN_ASSOCIATION:Unknown

622. RXN 13329c (I3M17_Kbase.sbml_R_rxn23589_c0)
   NH3 + Glyoxalate → H2O + Iminoglycine  (cytosol_0)
   Note: PROTEIN_ASSOCIATION:Unknown

623. 1R 6R 6 hydroxy 2 succinylcyclohexa 2 4 diene 1 carboxylate hydrolyase 2 succinylbenzoate forming (I3M17_Kbase.sbml_R_rxn02832_c0)
   SHCHC → H2O + Succinylbenzoate  (cytosol_0)
   Note: PROTEIN_ASSOCIATION:I3M17.fsa_assembly.RAST.CDS.1128

624. O Succinylbenzoate CoA ligase AMP forming (I3M17_Kbase.sbml_R_rxn02831_c0)
   CoA + ATP + Succinylbenzoate → PPi + H plus + AMP + Succinylbenzoyl CoA  (cytosol_0)
   Note: PROTEIN_ASSOCIATION:I3M17.fsa_assembly.RAST.CDS.5111

625. O Succinylbenzoyl CoA 1 4 dihydroxy 2 naphthoate lyase (I3M17_Kbase.sbml_R_rxn02898_c0)
   Succinylbenzoyl CoA → CoA + 1 4 Dihydroxy 2 naphthoate  (cytosol_0)
   Note: PROTEIN_ASSOCIATION:I3M17.fsa_assembly.RAST.CDS.5112

626. Xanthosine 5 phosphate L glutamine amido ligase AMP forming (I3M17_Kbase.sbml_R_rxn00917_c0)
   ATP + H2O + XMP + L Glutamine → PPi + 3 H plus + AMP + L Glutamate + GMP  (cytosol_0)
   Note: PROTEIN_ASSOCIATION:(I3M17.fsa_assembly.RAST.CDS.2145 or I3M17.fsa_assembly.RAST.CDS.2145)

627. 5 phosphoribosylamine diphosphate phospho alpha D ribosyltransferase glutamate amidating (I3M17_Kbase.sbml_R_rxn00790_c0)
   PRPP + H2O + L Glutamine → PPi + H plus + L Glutamate + 5 Phosphoribosylamine  (cytosol_0)
   Note: PROTEIN_ASSOCIATION:I3M17.fsa_assembly.RAST.CDS.4884

628. UTP L glutamine amido ligase ADP forming (I3M17_Kbase.sbml_R_rxn00412_c0)
   ATP + H2O + L Glutamine + UTP → 2 H plus + ADP + Phosphate + CTP + L Glutamate  (cytosol_0)
   Note: PROTEIN_ASSOCIATION:I3M17.fsa_assembly.RAST.CDS.465

629. isohexadecanoyl phosphatidate cytidylyltransferase (I3M17_Kbase.sbml_R_rxn10225_c0)
   CTP + 1 2 diisohexadecanoyl sn glycerol 3 phosphate → PPi + H plus + CDP 1 2 diisohexadecanoylglycerol  (cytosol_0)
   Note: PROTEIN_ASSOCIATION:I3M17.fsa_assembly.RAST.CDS.4775

630. CDP diacylglycerol synthetase n C14 1 (I3M17_Kbase.sbml_R_rxn08308_c0)
   CTP + 1 2 ditetradec 7 enoyl sn glycerol 3 phosphate → PPi + H plus + CDP 1 2 ditetradec 7 enoylglycerol  (cytosol_0)
   Note: PROTEIN_ASSOCIATION:I3M17.fsa_assembly.RAST.CDS.4775

631. isotetradecanoyl phosphatidate cytidylyltransferase (I3M17_Kbase.sbml_R_rxn10222_c0)
   CTP + 1 2 diisotetradecanoyl sn glycerol 3 phosphate → PPi + H plus + CDP 1 2 diisotetradecanoylglycerol  (cytosol_0)
   Note: PROTEIN_ASSOCIATION:I3M17.fsa_assembly.RAST.CDS.4775

632. CDP diacylglycerol synthetase n C18 0 (I3M17_Kbase.sbml_R_rxn08311_c0)
   CTP + 1 2 dioctadecanoyl sn glycerol 3 phosphate → PPi + H plus + CDP 1 2 dioctadecanoylglycerol  (cytosol_0)
   Note: PROTEIN_ASSOCIATION:I3M17.fsa_assembly.RAST.CDS.4775

633. Phosphatidylglycerol synthase n C18 0 (I3M17_Kbase.sbml_R_rxn09113_c0)
   Glycerol 3 phosphate + CDP 1 2 dioctadecanoylglycerol → CMP + Phosphatidylglycerophosphate dioctadecanoyl  (cytosol_0)
   Note: PROTEIN_ASSOCIATION:Unknown

634. phosphatidylglycerol phosphate phosphatase periplasm n C18 0 (I3M17_Kbase.sbml_R_rxn09106_c0)
   H2O + Phosphatidylglycerophosphate dioctadecanoyl → H plus + Phosphate + Phosphatidylglycerol dioctadecanoyl  (cytosol_0)
   Note: PROTEIN_ASSOCIATION:Unknown

635. stearoyl cardiolipin synthase (I3M17_Kbase.sbml_R_rxn10336_c0)
   2 Phosphatidylglycerol dioctadecanoyl → Glycerol + Stearoylcardiolipin B subtilis  (cytosol_0)
   Note: PROTEIN_ASSOCIATION:Unknown

636. ATP glycerol 3 phosphotransferase (I3M17_Kbase.sbml_R_rxn00615_c0)
   ATP + Glycerol → H plus + ADP + Glycerol 3 phosphate  (cytosol_0)
   Note: PROTEIN_ASSOCIATION:(I3M17.fsa_assembly.RAST.CDS.3295 or I3M17.fsa_assembly.RAST.CDS.4714)

637. anteisopentadecanoyl glycerol 3 phosphate O acyltransferase (I3M17_Kbase.sbml_R_rxn10209_c0)
   Glycerol 3 phosphate + fa4coa → CoA + 1 anteisopentadecanoyl sn glycerol 3 phosphate  (cytosol_0)
   Note: PROTEIN_ASSOCIATION:I3M17.fsa_assembly.RAST.CDS.2813

638. isoheptadecanoyl glycerol 3 phosphate O acyltransferase (I3M17_Kbase.sbml_R_rxn10205_c0)
   Glycerol 3 phosphate + fa11coa → CoA + 1 isoheptadecanoyl sn glycerol 3 phosphate  (cytosol_0)
   Note: PROTEIN_ASSOCIATION:I3M17.fsa_assembly.RAST.CDS.2813

639. isopentadecanoyl glycerol 3 phosphate O acyltransferase (I3M17_Kbase.sbml_R_rxn10208_c0)
   Glycerol 3 phosphate + fa3coa → CoA + 1 isopentadecanoyl sn glycerol 3 phosphate  (cytosol_0)
   Note: PROTEIN_ASSOCIATION:I3M17.fsa_assembly.RAST.CDS.2813

640. glycerol 3 phosphate acyltransferase C12 0 (I3M17_Kbase.sbml_R_rxn08546_c0)
   Glycerol 3 phosphate + Dodecanoyl ACP → ACP + 1 dodecanoyl sn glycerol 3 phosphate  (cytosol_0)
   Note: PROTEIN_ASSOCIATION:(I3M17.fsa_assembly.RAST.CDS.2813 or I3M17.fsa_assembly.RAST.CDS.723)

641. isotetradecanoyl glycerol 3 phosphate O acyltransferase (I3M17_Kbase.sbml_R_rxn10207_c0)
   Glycerol 3 phosphate + fa1coa → CoA + 1 isotetradecanoyl sn glycerol 3 phosphate  (cytosol_0)
   Note: PROTEIN_ASSOCIATION:I3M17.fsa_assembly.RAST.CDS.2813

642. isohexadecanoyl glycerol 3 phosphate O acyltransferase (I3M17_Kbase.sbml_R_rxn10210_c0)
   fa6coa + Glycerol 3 phosphate → CoA + 1 isohexadecanoyl sn glycerol 3 phosphate  (cytosol_0)
   Note: PROTEIN_ASSOCIATION:I3M17.fsa_assembly.RAST.CDS.2813

643. anteisoheptadecanoyl glycerol 3 phosphate O acyltransferase (I3M17_Kbase.sbml_R_rxn10206_c0)
   Glycerol 3 phosphate + fa12coa → CoA + 1 anteisoheptadecanoyl sn glycerol 3 phosphate  (cytosol_0)
   Note: PROTEIN_ASSOCIATION:I3M17.fsa_assembly.RAST.CDS.2813

644. CDP diacylglycerol synthetase n C12 0 (I3M17_Kbase.sbml_R_rxn08306_c0)
   CTP + 1 2 didodecanoyl sn glycerol 3 phosphate → PPi + H plus + CDP 1 2 didodecanoylglycerol  (cytosol_0)
   Note: PROTEIN_ASSOCIATION:I3M17.fsa_assembly.RAST.CDS.4775

645. CDP diacylglycerol synthetase n C16 1 (I3M17_Kbase.sbml_R_rxn08310_c0)
   CTP + 1 2 dihexadec 9 enoyl sn glycerol 3 phosphate → PPi + H plus + CDP 1 2 dihexadec 9 enoylglycerol  (cytosol_0)
   Note: PROTEIN_ASSOCIATION:I3M17.fsa_assembly.RAST.CDS.4775

646. anteisopentadecanoyl phosphatidate cytidylyltransferase (I3M17_Kbase.sbml_R_rxn10224_c0)
   CTP + 1 2 dianteisopentadecanoyl sn glycerol 3 phosphate → PPi + H plus + CDP 1 2 dianteisopentadecanoylglycerol  (cytosol_0)
   Note: PROTEIN_ASSOCIATION:I3M17.fsa_assembly.RAST.CDS.4775

647. anteisoheptadecanoyl phosphatidate cytidylyltransferase (I3M17_Kbase.sbml_R_rxn10221_c0)
   CTP + 1 2 dianteisoheptadecanoyl sn glycerol 3 phosphate → PPi + H plus + CDP 1 2 dianteisoheptadecanoylglycerol  (cytosol_0)
   Note: PROTEIN_ASSOCIATION:I3M17.fsa_assembly.RAST.CDS.4775

648. CTP alpha D glucose 1 phosphate cytidylyltransferase (I3M17_Kbase.sbml_R_rxn00702_c0)
   CTP + Glucose 1 phosphate → PPi + CDP glucose  (cytosol_0)
   Note: PROTEIN_ASSOCIATION:I3M17.fsa_assembly.RAST.CDS.4576

649. CTP 2 C Methyl D erythritol 4 phosphate cytidylyltransferase (I3M17_Kbase.sbml_R_rxn03907_c0)
   CTP + 2 C methyl D erythritol4 phosphate → PPi + 4 cytidine5 diphospho 2 C methyl D erythritol  (cytosol_0)
   Note: PROTEIN_ASSOCIATION:I3M17.fsa_assembly.RAST.CDS.4302

650. ATP 4 Cytidine 5 diphospho 2 C methyl D erythritol 2 phosphotransferase (I3M17_Kbase.sbml_R_rxn03908_c0)
   ATP + 4 cytidine5 diphospho 2 C methyl D erythritol → H plus + ADP + 2 phospho 4 cytidine5 diphospho 2 C methyl D erythritol  (cytosol_0)
   Note: PROTEIN_ASSOCIATION:I3M17.fsa_assembly.RAST.CDS.4746

651. CDP diacylglycerol synthetase n C18 1 (I3M17_Kbase.sbml_R_rxn08312_c0)
   CTP + 1 2 dioctadec 11 enoyl sn glycerol 3 phosphate → PPi + H plus + CDP 1 2 dioctadec 11 enoylglycerol  (cytosol_0)
   Note: PROTEIN_ASSOCIATION:I3M17.fsa_assembly.RAST.CDS.4775

652. CDP diacylglycerol synthetase n C16 0 (I3M17_Kbase.sbml_R_rxn08309_c0)
   CTP + 1 2 dihexadecanoyl sn glycerol 3 phosphate → PPi + H plus + CDP 1 2 dihexadecanoylglycerol  (cytosol_0)
   Note: PROTEIN_ASSOCIATION:I3M17.fsa_assembly.RAST.CDS.4775

653. isopentadecanoyl phosphatidate cytidylyltransferase (I3M17_Kbase.sbml_R_rxn10223_c0)
   CTP + 1 2 diisopentadecanoyl sn glycerol 3 phosphate → PPi + H plus + CDP 1 2 diisopentadecanoylglycerol  (cytosol_0)
   Note: PROTEIN_ASSOCIATION:I3M17.fsa_assembly.RAST.CDS.4775

654. ATP CDP phosphotransferase (I3M17_Kbase.sbml_R_rxn00409_c0)
   ATP + CDP ⇌ ADP + CTP  (cytosol_0)
   Note: PROTEIN_ASSOCIATION:I3M17.fsa_assembly.RAST.CDS.2529

655. isoheptadecanoyl phosphatidate cytidylyltransferase (I3M17_Kbase.sbml_R_rxn10220_c0)
   CTP + 1 2 diisoheptadecanoyl sn glycerol 3 phosphate → PPi + H plus + CDP 1 2 diisoheptadecanoylglycerol  (cytosol_0)
   Note: PROTEIN_ASSOCIATION:I3M17.fsa_assembly.RAST.CDS.4775

656. CDP diacylglycerol synthetase n C14 0 (I3M17_Kbase.sbml_R_rxn08307_c0)
   CTP + 1 2 ditetradecanoyl sn glycerol 3 phosphate → PPi + H plus + CDP 1 2 ditetradecanoylglycerol  (cytosol_0)
   Note: PROTEIN_ASSOCIATION:I3M17.fsa_assembly.RAST.CDS.4775

657. CTP diphosphohydrolase diphosphate forming (I3M17_Kbase.sbml_R_rxn00367_c0)
   H2O + CTP → PPi + 2 H plus + CMP  (cytosol_0)
   Note: PROTEIN_ASSOCIATION:I3M17.fsa_assembly.RAST.CDS.2218

658. L Glutamine amidohydrolase (I3M17_Kbase.sbml_R_rxn00189_c0)
   H2O + L Glutamine → L Glutamate + NH3  (cytosol_0)
   Note: PROTEIN_ASSOCIATION:((I3M17.fsa_assembly.RAST.CDS.720 or I3M17.fsa_assembly.RAST.CDS.5324) or I3M17.fsa_assembly.RAST.CDS.4866 or I3M17.fsa_assembly.RAST.CDS.2932)

659. hydrogen carbonate L glutamine amido ligase ADP forming carbamate phosphorylating (I3M17_Kbase.sbml_R_rxn00414_c0)
   2 ATP + H2O + L Glutamine + H2CO3 → 2 H plus + 2 ADP + Phosphate + L Glutamate + Carbamoylphosphate  (cytosol_0)
   Note: PROTEIN_ASSOCIATION:(I3M17.fsa_assembly.RAST.CDS.4866 and I3M17.fsa_assembly.RAST.CDS.2932)

660. 4 amino 4 deoxychorismate pyruvate lyase (I3M17_Kbase.sbml_R_rxn03841_c0)
   ADC → ABEE + H plus + Pyruvate  (cytosol_0)
   Note: PROTEIN_ASSOCIATION:I3M17.fsa_assembly.RAST.CDS.1113

661. 2 amino 4 hydroxy 6 hydroxymethyl 7 8 dihydropteridine diphosphate 4 aminobenzoate 2 amino 4 hydroxydihydropteridine 6 methenyltransferase (I3M17_Kbase.sbml_R_rxn02201_c0)
   ABEE + 2 Amino 4 hydroxy 6 hydroxymethyl 7 8 dihydropteridinediphosphate → PPi + H plus + Dihydropteroate  (cytosol_0)
   Note: PROTEIN_ASSOCIATION:(I3M17.fsa_assembly.RAST.CDS.3027 or I3M17.fsa_assembly.RAST.CDS.2033)

662. 2 amino 4 hydroxy 6 hydroxymethyl 7 8 dihydropteridine 4 aminobenzoate 2 amino 4 hydroxydihydropteridine 6 methenyltransferase (I3M17_Kbase.sbml_R_rxn02200_c0)
   ABEE + 6 hydroxymethyl dihydropterin ⇌ Dihydropteroate + H2O  (cytosol_0)
   Note: PROTEIN_ASSOCIATION:(I3M17.fsa_assembly.RAST.CDS.3027 or I3M17.fsa_assembly.RAST.CDS.2033)

663. D glucosamine 6 phosphate aminohydrolase ketol isomerizing (I3M17_Kbase.sbml_R_rxn00552_c0)
   H2O + D Glucosamine phosphate → D fructose 6 phosphate + NH3  (cytosol_0)
   Note: PROTEIN_ASSOCIATION:(I3M17.fsa_assembly.RAST.CDS.805 or I3M17.fsa_assembly.RAST.CDS.3181 or I3M17.fsa_assembly.RAST.CDS.4625 or I3M17.fsa_assembly.RAST.CDS.930 or I3M17.fsa_assembly.RAST.CDS.1151)

664. D Glucosamine 1 phosphate 1 6 phosphomutase (I3M17_Kbase.sbml_R_rxn01485_c0)
   D Glucosamine1 phosphate ⇌ D Glucosamine phosphate  (cytosol_0)
   Note: PROTEIN_ASSOCIATION:(I3M17.fsa_assembly.RAST.CDS.2220 or I3M17.fsa_assembly.RAST.CDS.5108)

665. 4a hydroxytetrahydrobiopterin hydro lyase (I3M17_Kbase.sbml_R_rxn03236_c0)
   4a Hydroxytetrahydrobiopterin ⇌ H2O + Dihydrobiopterin  (cytosol_0)
   Note: PROTEIN_ASSOCIATION:I3M17.fsa_assembly.RAST.CDS.2242

666. R05221 (I3M17_Kbase.sbml_R_rxn03536_c0)
   ATP + Adenosyl cobinamide → H plus + ADP + Adenosyl cobinamide phosphate  (cytosol_0)
   Note: PROTEIN_ASSOCIATION:Unknown

667. R05222 (I3M17_Kbase.sbml_R_rxn03537_c0)
   GTP + Adenosyl cobinamide phosphate → PPi + H plus + Adenosylcobinamide GDP  (cytosol_0)
   Note: PROTEIN_ASSOCIATION:Unknown

668. R05223 (I3M17_Kbase.sbml_R_rxn03538_c0)
   alpha Ribazole + Adenosylcobinamide GDP → H plus + GMP + Calomide  (cytosol_0)
   Note: PROTEIN_ASSOCIATION:Unknown

669. UDP 2 3 bis3R 3 hydroxymyristoyl alpha D glucosamine 2 3 bis3R 3 hydroxymyristoyl beta D glucosaminyl 1 phosphate phosphohydrolase (I3M17_Kbase.sbml_R_rxn03130_c0)
   H2O + UDP 2 3 bis3 hydroxytetradecanoylglucosamine → 2 H plus + UMP + Lipid X  (cytosol_0)
   Note: PROTEIN_ASSOCIATION:I3M17.fsa_assembly.RAST.CDS.1867

670. ATP N acetyl L glutamate 5 phosphotransferase (I3M17_Kbase.sbml_R_rxn01917_c0)
   ATP + N Acetyl L glutamate ⇌ ADP + n acetylglutamyl phosphate  (cytosol_0)
   Note: PROTEIN_ASSOCIATION:I3M17.fsa_assembly.RAST.CDS.3707

671. Nicotinamide D ribonucleotide amidohydrolase (I3M17_Kbase.sbml_R_rxn01669_c0)
   H2O + Nicotinamide ribonucleotide ⇌ NH3 + Nicotinate ribonucleotide  (cytosol_0)
   Note: PROTEIN_ASSOCIATION:I3M17.fsa_assembly.RAST.CDS.3118

672. ATP nicotinamide nucleotide adenylyltransferase (I3M17_Kbase.sbml_R_rxn02155_c0)
   ATP + Nicotinate ribonucleotide ⇌ PPi + Deamido NAD  (cytosol_0)
   Note: PROTEIN_ASSOCIATION:I3M17.fsa_assembly.RAST.CDS.2984

673. deamido NAD plus ammonia ligase AMP forming (I3M17_Kbase.sbml_R_rxn00138_c0)
   ATP + NH3 + Deamido NAD → PPi + 2 H plus + AMP + NAD  (cytosol_0)
   Note: PROTEIN_ASSOCIATION:(I3M17.fsa_assembly.RAST.CDS.720 or I3M17.fsa_assembly.RAST.CDS.5324)

674. Nicotinate D ribonucleotide diphosphate phosphoribosyltransferase (I3M17_Kbase.sbml_R_rxn01265_c0)
   PPi + Nicotinate ribonucleotide ⇌ PRPP + Niacin  (cytosol_0)
   Note: PROTEIN_ASSOCIATION:I3M17.fsa_assembly.RAST.CDS.1143

675. 1 5 phospho D ribosyl ATP diphosphate phospho alpha D ribosyl transferase (I3M17_Kbase.sbml_R_rxn00789_c0)
   PRPP + ATP → PPi + H plus + Phosphoribosyl ATP  (cytosol_0)
   Note: PROTEIN_ASSOCIATION:I3M17.fsa_assembly.RAST.CDS.1407

676. Phosphoribosyl ATP pyrophosphohydrolase (I3M17_Kbase.sbml_R_rxn02834_c0)
   H2O + Phosphoribosyl ATP → PPi + 2 H plus + Phosphoribosyl AMP  (cytosol_0)
   Note: PROTEIN_ASSOCIATION:I3M17.fsa_assembly.RAST.CDS.5185

677. 1 5 phospho D ribosyl AMP 1 6 hydrolase (I3M17_Kbase.sbml_R_rxn02835_c0)
   H2O + Phosphoribosyl AMP ⇌ phosphoribosylformiminoaicar phosphate  (cytosol_0)
   Note: PROTEIN_ASSOCIATION:I3M17.fsa_assembly.RAST.CDS.5185

678. Orotidine 5 phosphate diphosphate phospho alpha D ribosyl transferase (I3M17_Kbase.sbml_R_rxn01362_c0)
   PRPP + Orotate → PPi + H plus + Orotidylic acid  (cytosol_0)
   Note: PROTEIN_ASSOCIATION:I3M17.fsa_assembly.RAST.CDS.2083

679. N 5 Phospho D ribosylanthranilate pyrophosphate phosphoribosyl transferase (I3M17_Kbase.sbml_R_rxn00791_c0)
   PRPP + Anthranilate → PPi + H plus + N 5 phosphoribosyl anthranilate  (cytosol_0)
   Note: PROTEIN_ASSOCIATION:I3M17.fsa_assembly.RAST.CDS.1553

680. N 5 Phospho beta D ribosylanthranilate ketol isomerase (I3M17_Kbase.sbml_R_rxn02508_c0)
   N 5 phosphoribosyl anthranilate ⇌ 1 2 carboxyphenylamino 1 deoxyribulose 5 phosphate  (cytosol_0)
   Note: PROTEIN_ASSOCIATION:(I3M17.fsa_assembly.RAST.CDS.314 or I3M17.fsa_assembly.RAST.CDS.1555)

681. nicotinic acid mononucleotide pyrophosphorylase (I3M17_Kbase.sbml_R_rxn08981_c0)
   PRPP + ATP + H2O + Niacin → PPi + H plus + ADP + Phosphate + Nicotinate ribonucleotide  (cytosol_0)
   Note: PROTEIN_ASSOCIATION:I3M17.fsa_assembly.RAST.CDS.1143

682. Nicotinate nucleotide dimethylbenzimidazole phospho D ribosyltransferase (I3M17_Kbase.sbml_R_rxn02897_c0)
   Nicotinate ribonucleotide + Dimethylbenzimidazole → H plus + Niacin + alpha Ribazole 5 phosphate  (cytosol_0)
   Note: PROTEIN_ASSOCIATION:Unknown

683. R04594 (I3M17_Kbase.sbml_R_rxn03150_c0)
   H2O + alpha Ribazole 5 phosphate → Phosphate + alpha Ribazole  (cytosol_0)
   Note: PROTEIN_ASSOCIATION:Unknown

684. 2 Deoxyguanosine 5 triphosphate diphosphohydrolase (I3M17_Kbase.sbml_R_rxn01351_c0)
   H2O + dGTP → PPi + 2 H plus + dGMP  (cytosol_0)
   Note: PROTEIN_ASSOCIATION:I3M17.fsa_assembly.RAST.CDS.2218

685. 2 Deoxyguanosine 5 monophosphate phosphohydrolase (I3M17_Kbase.sbml_R_rxn01445_c0)
   H2O + dGMP → Phosphate + Deoxyguanosine  (cytosol_0)
   Note: PROTEIN_ASSOCIATION:(I3M17.fsa_assembly.RAST.CDS.1838 or (I3M17.fsa_assembly.RAST.CDS.4344 or I3M17.fsa_assembly.RAST.CDS.2837))

686. Chorismate pyruvatemutase (I3M17_Kbase.sbml_R_rxn01256_c0)
   Chorismate → Prephenate  (cytosol_0)
   Note: PROTEIN_ASSOCIATION:(I3M17.fsa_assembly.RAST.CDS.2915 or I3M17.fsa_assembly.RAST.CDS.2912)

687. Prephenate NAD plus oxidoreductasedecarboxylating (I3M17_Kbase.sbml_R_rxn01268_c0)
   NAD + Prephenate → NADH + CO2 + p hydroxyphenylpyruvate  (cytosol_0)
   Note: PROTEIN_ASSOCIATION:(I3M17.fsa_assembly.RAST.CDS.2910 or I3M17.fsa_assembly.RAST.CDS.2913)

688. Prephenate NADP plus oxidoreductasedecarboxylating (I3M17_Kbase.sbml_R_rxn01269_c0)
   NADP + Prephenate → CO2 + NADPH + p hydroxyphenylpyruvate  (cytosol_0)
   Note: PROTEIN_ASSOCIATION:I3M17.fsa_assembly.RAST.CDS.2910

689. chorismate pyruvate lyase amino accepting anthranilate forming (I3M17_Kbase.sbml_R_rxn00726_c0)
   NH3 + Chorismate → H plus + H2O + Pyruvate + Anthranilate  (cytosol_0)
   Note: PROTEIN_ASSOCIATION:((I3M17.fsa_assembly.RAST.CDS.2717 or I3M17.fsa_assembly.RAST.CDS.1552) and I3M17.fsa_assembly.RAST.CDS.1551)

690. chorismate hydroxymutase (I3M17_Kbase.sbml_R_rxn01258_c0)
   Chorismate ⇌ Isochorismate  (cytosol_0)
   Note: PROTEIN_ASSOCIATION:(I3M17.fsa_assembly.RAST.CDS.1619 or I3M17.fsa_assembly.RAST.CDS.1619)

691. chorismate pyruvate lyase 4 hydroxybenzoate forming (I3M17_Kbase.sbml_R_rxn00966_c0)
   Chorismate → Pyruvate + 4 Hydroxybenzoate  (cytosol_0)
   Note: PROTEIN_ASSOCIATION:Unknown

692. FabH (I3M17_Kbase.sbml_R_rxn08766_c0)
   Acetyl CoA + Malonyl acyl carrierprotein → CoA + CO2 + Acetoacetyl ACP  (cytosol_0)
   Note: PROTEIN_ASSOCIATION:(I3M17.fsa_assembly.RAST.CDS.4204 or I3M17.fsa_assembly.RAST.CDS.4466 or I3M17.fsa_assembly.RAST.CDS.3757 or I3M17.fsa_assembly.RAST.CDS.2117)

693. Acetyl CoA carbon dioxide ligase ADP forming (I3M17_Kbase.sbml_R_rxn06673_c0)
   Acetyl CoA + Carboxybiotin carboxyl carrier protein → Holo carboxylase + Malonyl CoA  (cytosol_0)
   Note: PROTEIN_ASSOCIATION:(I3M17.fsa_assembly.RAST.CDS.1391 and I3M17.fsa_assembly.RAST.CDS.4860)

694. biotin carboxyl carrier protein carbon dioxide ligase ADP forming (I3M17_Kbase.sbml_R_rxn06672_c0)
   ATP + H2CO3 + Holo carboxylase → H plus + ADP + Phosphate + Carboxybiotin carboxyl carrier protein  (cytosol_0)
   Note: PROTEIN_ASSOCIATION:(I3M17.fsa_assembly.RAST.CDS.2120 and I3M17.fsa_assembly.RAST.CDS.2119)

695. Acetyl CoA maltose O acetyltransferase (I3M17_Kbase.sbml_R_rxn01133_c0)
   Acetyl CoA + Maltose → CoA + Acetyl maltose  (cytosol_0)
   Note: PROTEIN_ASSOCIATION:I3M17.fsa_assembly.RAST.CDS.1962

696. Acetyl CoA L homoserine O acetyltransferase (I3M17_Kbase.sbml_R_rxn01303_c0)
   Acetyl CoA + L Homoserine → CoA + O Acetyl L homoserine  (cytosol_0)
   Note: PROTEIN_ASSOCIATION:I3M17.fsa_assembly.RAST.CDS.1233

697. Octanoyl CoA acetyl CoA C acyltransferase (I3M17_Kbase.sbml_R_rxn02680_c0)
   Acetyl CoA + Octanoyl CoA ⇌ CoA + 3 Oxodecanoyl CoA  (cytosol_0)
   Note: PROTEIN_ASSOCIATION:I3M17.fsa_assembly.RAST.CDS.2672

698. Decanoyl CoA acetyl CoA C acyltransferase (I3M17_Kbase.sbml_R_rxn03243_c0)
   Acetyl CoA + Decanoyl CoA ⇌ CoA + 3 Oxododecanoyl CoA  (cytosol_0)
   Note: PROTEIN_ASSOCIATION:I3M17.fsa_assembly.RAST.CDS.2672

699. Acetyl CoA carbon dioxide ligase ADP forming (I3M17_Kbase.sbml_R_rxn00533_c0)
   Acetyl CoA + ATP + H2CO3 → H plus + ADP + Phosphate + Malonyl CoA  (cytosol_0)
   Note: PROTEIN_ASSOCIATION:(I3M17.fsa_assembly.RAST.CDS.4860 or I3M17.fsa_assembly.RAST.CDS.1391)

700. acetyl CoA propanoyl CoA 2 C acetyltransferase (I3M17_Kbase.sbml_R_rxn00676_c0)
   Acetyl CoA + Propionyl CoA ⇌ CoA + 2 Methylacetoacetyl CoA  (cytosol_0)
   Note: PROTEIN_ASSOCIATION:I3M17.fsa_assembly.RAST.CDS.2672

701. Acetyl CoA D glucosamine 1 phosphate N acetyltransferase (I3M17_Kbase.sbml_R_rxn03638_c0)
   Acetyl CoA + D Glucosamine1 phosphate → H plus + CoA + N Acetyl D glucosamine1 phosphate  (cytosol_0)
   Note: PROTEIN_ASSOCIATION:(I3M17.fsa_assembly.RAST.CDS.3410 and I3M17.fsa_assembly.RAST.CDS.3410)

702. UTP N acetyl alpha D glucosamine 1 phosphate uridylyltransferase (I3M17_Kbase.sbml_R_rxn00293_c0)
   UTP + N Acetyl D glucosamine1 phosphate → PPi + UDP N acetylglucosamine  (cytosol_0)
   Note: PROTEIN_ASSOCIATION:(I3M17.fsa_assembly.RAST.CDS.3410 and I3M17.fsa_assembly.RAST.CDS.3410)

703. UDP N acetyl D glucosamine 2 epimerase (I3M17_Kbase.sbml_R_rxn00292_c0)
   UDP N acetylglucosamine + H2O → UDP + N Acetyl D mannosamine  (cytosol_0)
   Note: PROTEIN_ASSOCIATION:I3M17.fsa_assembly.RAST.CDS.2804

704. N acetyl D glucosamine 2 epimerase (I3M17_Kbase.sbml_R_rxn00897_c0)
   N Acetyl D glucosamine ⇌ N Acetyl D mannosamine  (cytosol_0)
   Note: PROTEIN_ASSOCIATION:(I3M17.fsa_assembly.RAST.CDS.1130 or I3M17.fsa_assembly.RAST.CDS.1401)

705. palmitoyl lipoteichoic acid synthesis n24 linked N acetylglucosamine substituted (I3M17_Kbase.sbml_R_rxn10307_c0)
   Palmitoyllipoteichoic acid n24 linked unsubstituted + 24 UDP N acetylglucosamine ⇌ 24 UDP + Palmitoyllipoteichoic acid n24 linked N acetyl D glucosamine  (cytosol_0)
   Note: PROTEIN_ASSOCIATION:(I3M17.fsa_assembly.RAST.CDS.5221 or I3M17.fsa_assembly.RAST.CDS.582)

706. anteisopentadecanoyl lipoteichoic acid synthesis n24 linked N acetylglucosamine substituted (I3M17_Kbase.sbml_R_rxn10314_c0)
   24 UDP N acetylglucosamine + Anteisopentadecanoyllipoteichoic acid n24 linked unsubstituted ⇌ 24 UDP + Anteisopentadecanoyllipoteichoic acid n24 linked N acetyl D glucosamine  (cytosol_0)
   Note: PROTEIN_ASSOCIATION:(I3M17.fsa_assembly.RAST.CDS.582 or I3M17.fsa_assembly.RAST.CDS.5221)

707. UDP N acetyl D glucosamine 2 epimerase (I3M17_Kbase.sbml_R_rxn00297_c0)
   UDP N acetylglucosamine ⇌ UDP N acetyl D mannosamine  (cytosol_0)
   Note: PROTEIN_ASSOCIATION:I3M17.fsa_assembly.RAST.CDS.2804

708. isopentadecanoyl lipoteichoic acid synthesis n24 linked N acetylglucosamine substituted (I3M17_Kbase.sbml_R_rxn10313_c0)
   24 UDP N acetylglucosamine + Isopentadecanoyllipoteichoic acid n24 linked unsubstituted ⇌ 24 UDP + Isopentadecanoyllipoteichoic acid n24 linked N acetyl D glucosamine  (cytosol_0)
   Note: PROTEIN_ASSOCIATION:(I3M17.fsa_assembly.RAST.CDS.582 or I3M17.fsa_assembly.RAST.CDS.5221)

709. stearoyl lipoteichoic acid synthesis n24 linked N acetylglucosamine substituted (I3M17_Kbase.sbml_R_rxn10309_c0)
   24 UDP N acetylglucosamine + Stearoyllipoteichoic acid n24 linked unsubstituted ⇌ 24 UDP + Stearoyllipoteichoic acid n24 linked N acetyl D glucosamine  (cytosol_0)
   Note: PROTEIN_ASSOCIATION:(I3M17.fsa_assembly.RAST.CDS.5221 or I3M17.fsa_assembly.RAST.CDS.582)

710. isohexadecanoyl lipoteichoic acid synthesis n24 linked N acetylglucosamine substituted (I3M17_Kbase.sbml_R_rxn10315_c0)
   24 UDP N acetylglucosamine + Isohexadecanoyllipoteichoic acid n24 linked unsubstituted ⇌ 24 UDP + Isohexadecanoyllipoteichoic acid n24 linked N acetyl D glucosamine  (cytosol_0)
   Note: PROTEIN_ASSOCIATION:(I3M17.fsa_assembly.RAST.CDS.582 or I3M17.fsa_assembly.RAST.CDS.5221)

711. myristoyl lipoteichoic acid synthesis n24 linked N acetylglucosamine substituted (I3M17_Kbase.sbml_R_rxn10308_c0)
   24 UDP N acetylglucosamine + Myristoyllipoteichoic acid n24 linked unsubstituted ⇌ 24 UDP + Myristoyllipoteichoic acid n24 linked N acetyl D glucosamine  (cytosol_0)
   Note: PROTEIN_ASSOCIATION:(I3M17.fsa_assembly.RAST.CDS.582 or I3M17.fsa_assembly.RAST.CDS.5221)

712. isotetradecanoyl lipoteichoic acid synthesis n24 linked N acetylglucosamine substituted (I3M17_Kbase.sbml_R_rxn10312_c0)
   24 UDP N acetylglucosamine + Isotetradecanoyllipoteichoic acid n24 linked unsubstituted ⇌ 24 UDP + Isotetradecanoyllipoteichoic acid n24 linked N acetyl D glucosamine  (cytosol_0)
   Note: PROTEIN_ASSOCIATION:(I3M17.fsa_assembly.RAST.CDS.5221 or I3M17.fsa_assembly.RAST.CDS.582)

713. R05146 (I3M17_Kbase.sbml_R_rxn06865_c0)
   Dodecanoyl ACP + kdo2 lipid iva → ACP + Lauroyl KDO2 lipid IVA  (cytosol_0)
   Note: PROTEIN_ASSOCIATION:I3M17.fsa_assembly.RAST.CDS.2988

714. 2R 3S 3 methylmalate NAD plus oxidoreductase (I3M17_Kbase.sbml_R_rxn00735_c0)
   NADH + CO2 + 2 Oxobutyrate ⇌ NAD + D erythro 3 Methylmalate  (cytosol_0)
   Note: PROTEIN_ASSOCIATION:I3M17.fsa_assembly.RAST.CDS.4737

715. 3 methylbutanoyl CoA enzyme N6 dihydrolipoyllysine S 3 methylbutanoyltransferase (I3M17_Kbase.sbml_R_rxn06586_c0)
   Dihydrolipoamide + Isovaleryl CoA ⇌ CoA + S 3 Methylbutanoyl dihydrolipoamide E  (cytosol_0)
   Note: PROTEIN_ASSOCIATION:I3M17.fsa_assembly.RAST.CDS.3119

716. S 2 methylbutanoyl CoA enzyme N6 dihydrolipoyllysine S 2 methylbutanoyltransferase (I3M17_Kbase.sbml_R_rxn06335_c0)
   Dihydrolipoamide + 2 Methylbutyryl CoA ⇌ CoA + S 2 Methylbutanoyl dihydrolipoamide E  (cytosol_0)
   Note: PROTEIN_ASSOCIATION:I3M17.fsa_assembly.RAST.CDS.3119

717. 2 methylpropanoyl CoA enzyme N6 dihydrolipoyllysine S 2 methylpropanoyltransferase (I3M17_Kbase.sbml_R_rxn01925_c0)
   Dihydrolipoamide + Isobutyryl CoA ⇌ S 2 Methylpropionyl dihydrolipoamide + CoA  (cytosol_0)
   Note: PROTEIN_ASSOCIATION:I3M17.fsa_assembly.RAST.CDS.3119

718. S 3 Hydroxyhexadecanoyl CoA hydro lyase (I3M17_Kbase.sbml_R_rxn03240_c0)
   S 3 Hydroxyhexadecanoyl CoA ⇌ H2O + 2E Hexadecenoyl CoA  (cytosol_0)
   Note: PROTEIN_ASSOCIATION:I3M17.fsa_assembly.RAST.CDS.823

719. 6 Phospho D glucono 1 5 lactone lactonohydrolase (I3M17_Kbase.sbml_R_rxn01476_c0)
   H2O + 6 phospho D glucono 1 5 lactone → H plus + 6 Phospho D gluconate  (cytosol_0)
   Note: PROTEIN_ASSOCIATION:(I3M17.fsa_assembly.RAST.CDS.3979 or I3M17.fsa_assembly.RAST.CDS.3329)

720. 6 phospho D gluconate NADP plus 2 oxidoreductase decarboxylating (I3M17_Kbase.sbml_R_rxn01115_c0)
   NADP + 6 Phospho D gluconate → CO2 + NADPH + D Ribulose5 phosphate  (cytosol_0)
   Note: PROTEIN_ASSOCIATION:(I3M17.fsa_assembly.RAST.CDS.223 or I3M17.fsa_assembly.RAST.CDS.223)

721. RXN 3341c (I3M17_Kbase.sbml_R_rxn11040_c0)
   NAD + 6 Phospho D gluconate → NADH + CO2 + D Ribulose5 phosphate  (cytosol_0)
   Note: PROTEIN_ASSOCIATION:I3M17.fsa_assembly.RAST.CDS.223

722. S Malate NADP plus oxidoreductaseoxaloacetate decarboxylating (I3M17_Kbase.sbml_R_rxn00161_c0)
   NADP + L Malate → CO2 + NADPH + Pyruvate  (cytosol_0)
   Note: PROTEIN_ASSOCIATION:I3M17.fsa_assembly.RAST.CDS.813

723. NADPH NAD plus oxidoreductase (I3M17_Kbase.sbml_R_rxn00083_c0)
   NAD + NADPH → NADH + NADP  (cytosol_0)
   Note: PROTEIN_ASSOCIATION:(I3M17.fsa_assembly.RAST.CDS.3764 or I3M17.fsa_assembly.RAST.CDS.3766 or I3M17.fsa_assembly.RAST.CDS.3765)

724. isocitrate hydro lyase cis aconitate forming (I3M17_Kbase.sbml_R_rxn01388_c0)
   Isocitrate ⇌ H2O + cis Aconitate  (cytosol_0)
   Note: PROTEIN_ASSOCIATION:(I3M17.fsa_assembly.RAST.CDS.3063 or I3M17.fsa_assembly.RAST.CDS.945)

725. citrate hydro lyase cis aconitate forming (I3M17_Kbase.sbml_R_rxn00974_c0)
   Citrate ⇌ H2O + cis Aconitate  (cytosol_0)
   Note: PROTEIN_ASSOCIATION:(I3M17.fsa_assembly.RAST.CDS.3063 or I3M17.fsa_assembly.RAST.CDS.945)

726. S Hydroxyhexanoyl CoA hydro lyase (I3M17_Kbase.sbml_R_rxn03250_c0)
   S Hydroxyhexanoyl CoA ⇌ H2O + 2E Hexenoyl CoA  (cytosol_0)
   Note: PROTEIN_ASSOCIATION:I3M17.fsa_assembly.RAST.CDS.823

727. ATP Sedoheptulose 7 phosphate 1 phosphotransferase (I3M17_Kbase.sbml_R_rxn01343_c0)
   ATP + Sedoheptulose7 phosphate → H plus + ADP + Sedoheptulose 1 7 bisphosphate  (cytosol_0)
   Note: PROTEIN_ASSOCIATION:(I3M17.fsa_assembly.RAST.CDS.3875 or I3M17.fsa_assembly.RAST.CDS.733)